# Metabolic pathways - Ottowia sp. oral taxon 894 (part 5 of 5)
KEGG pathway oto01100
Organism: Ottowia sp. oral taxon 894 (Prokaryotes > Bacteria > Betaproteobacteria > Ottowia)
Projected from a reference pathway through KEGG orthologs, so not all of it need apply to this organism.

Further reactions
* CTP <=> CMP. CTP + H2O <=> CMP + Diphosphate (R00515, EC 3.6.1.-). Catalysed by nucleoside triphosphate pyrophosphatase: ADJ79_09770.
* CMP <=> Cytidine. CMP + H2O <=> Cytidine + Orthophosphate (R00511, EC 3.1.3.5). Catalysed by 5'-nucleotidase: ADJ79_05480; 5'/3'-nucleotidase: ADJ79_05475.
* dCTP <=> dUTP. dCTP + H2O <=> dUTP + Ammonia (R02325, EC 3.5.4.13). Catalysed by dCTP deaminase: dcd (ADJ79_09250).
* dUDP <=> dUMP. ATP + dUMP <=> ADP + dUDP (R02098, EC 2.7.4.9). Catalysed by dTMP kinase: ADJ79_12210.
* dUTP <=> UTP. UTP + Formate <=> dUTP + CO2 + H2O (R11635, EC 1.1.98.6). Catalysed by ribonucleoside-triphosphate reductase (formate): ADJ79_09525.
* CTP <=> dCTP. CTP + Formate <=> dCTP + CO2 + H2O (R11636, EC 1.1.98.6). Catalysed by ribonucleoside-triphosphate reductase (formate): ADJ79_09525.
* L-Serine <=> 5,10-Methylenetetrahydromethanopterin. L-Serine + 5,6,7,8-Tetrahydromethanopterin <=> 5,10-Methylenetetrahydromethanopterin + Glycine + H2O (R09099, EC 2.1.2.1). Catalysed by glycine hydroxymethyltransferase: glyA.
* N-Acetyl-D-glucosamine <=> N-Acetyl-alpha-D-glucosamine 1-phosphate. N-Acetyl-D-glucosamine + ATP <=> N-Acetyl-alpha-D-glucosamine 1-phosphate + ADP (R08968, EC 2.7.1.162, 2.7.1.-). Catalysed by N-acetylmuramate 1-kinase: ADJ79_06950.
* Chitobiose <=> N-Acetyl-D-glucosamine. Chitobiose + H2O <=> 2 N-Acetyl-D-glucosamine (R00022, EC 3.2.1.52). Catalysed by beta-N-acetylhexosaminidase: ADJ79_03930.
* Uroporphyrinogen I <=> Coproporphyrinogen I. Uroporphyrinogen I <=> Coproporphyrinogen I + 4 CO2 (R04972, EC 4.1.1.37). Catalysed by uroporphyrinogen decarboxylase: ADJ79_09695.
* Hydroxyproline <=> L-1-Pyrroline-3-hydroxy-5-carboxylate. Hydroxyproline + NAD+ <=> L-1-Pyrroline-3-hydroxy-5-carboxylate + NADH + H+ (R03291, EC 1.5.1.2). Catalysed by pyrroline-5-carboxylate reductase: ADJ79_03445.
* Hydroxyproline <=> L-1-Pyrroline-3-hydroxy-5-carboxylate. Hydroxyproline + NADP+ <=> L-1-Pyrroline-3-hydroxy-5-carboxylate + NADPH + H+ (R03293, EC 1.5.1.2). Catalysed by pyrroline-5-carboxylate reductase: ADJ79_03445.
* UMP <=> UTP. UTP + H2O <=> UMP + Diphosphate (R00662, EC 3.6.1.-). Catalysed by nucleoside triphosphate pyrophosphatase: ADJ79_09770.
* UMP <=> Uridine. UMP + H2O <=> Uridine + Orthophosphate (R00963, EC 3.1.3.5). Catalysed by 5'-nucleotidase: ADJ79_05480; 5'/3'-nucleotidase: ADJ79_05475.
* UMP <=> Uracil. UMP + Diphosphate <=> Uracil + 5-Phospho-alpha-D-ribose 1-diphosphate (R00966, EC 2.4.2.9). Catalysed by uracil phosphoribosyltransferase: ADJ79_11500; pyrimidine operon attenuation protein / uracil phosphoribosyltransferase: ADJ79_03655.
* Thiamin diphosphate <=> Thiamin monophosphate. Thiamin diphosphate + H2O <=> Thiamin monophosphate + Orthophosphate (R00615, EC 3.6.1.-). Catalysed by ribosome biogenesis GTPase / thiamine phosphate phosphatase: ADJ79_11260.
* Thiamin diphosphate <=> Thiamin triphosphate. Thiamin diphosphate + ADP <=> Thiamin triphosphate + AMP (R11319, EC 2.7.4.3). Catalysed by adenylate kinase: ADJ79_09505.
* Menaquinone <=> Menaquinol. Menaquinone + H+ + NADH <=> Menaquinol + NAD+ (R02964, EC 1.6.5.2). Catalysed by NAD(P)H dehydrogenase (quinone): ADJ79_04535; NAD(P)H dehydrogenase (quinone): ADJ79_00010.
* 2-Polyprenyl-6-methoxy-1,4-benzoquinone <=> 2-Polyprenyl-3-methyl-6-methoxy-1,4-benzoquinone. 2-Polyprenyl-6-methoxy-1,4-benzoquinone + S-Adenosyl-L-methionine <=> 2-Polyprenyl-3-methyl-6-methoxy-1,4-benzoquinone + S-Adenosyl-L-homocysteine (R08774). Catalysed by demethylmenaquinone methyltransferase / 2-methoxy-6-polyprenyl-1,4-benzoquinol methylase: ADJ79_12160.
* meso-2,6-Diaminoheptanedioate <=> UDP-N-acetylmuramoyl-L-alanyl-gamma-D-glutamyl-meso-2,6-diaminopimelate. ATP + UDP-N-acetylmuramoyl-L-alanyl-D-glutamate + meso-2,6-Diaminoheptanedioate <=> ADP + Orthophosphate + UDP-N-acetylmuramoyl-L-alanyl-gamma-D-glutamyl-meso-2,6-diaminopimelate (R02788, EC 6.3.2.13). Catalysed by MurE/MurF fusion protein: ADJ79_03985.
* UDP-N-acetylmuramoyl-L-alanyl-gamma-D-glutamyl-meso-2,6-diaminopimelate <=> UDP-N-acetylmuramoyl-L-alanyl-D-glutamyl-6-carboxy-L-lysyl-D-alanyl-D-alanine. ATP + UDP-N-acetylmuramoyl-L-alanyl-gamma-D-glutamyl-meso-2,6-diaminopimelate + D-Alanyl-D-alanine <=> ADP + Orthophosphate + UDP-N-acetylmuramoyl-L-alanyl-D-glutamyl-6-carboxy-L-lysyl-D-alanyl-D-alanine (R04617, EC 6.3.2.10). Catalysed by MurE/MurF fusion protein: ADJ79_03985.
* UDP-N-acetylmuramoyl-L-alanyl-D-glutamyl-6-carboxy-L-lysyl-D-alanyl-D-alanine <=> Undecaprenyl-diphospho-N-acetylmuramoyl-L-alanyl-D-glutamyl-meso-2,6-diaminopimeloyl-D-alanyl-D-alanine. UDP-N-acetylmuramoyl-L-alanyl-D-glutamyl-6-carboxy-L-lysyl-D-alanyl-D-alanine + di-trans,poly-cis-Undecaprenyl phosphate <=> UMP + Undecaprenyl-diphospho-N-acetylmuramoyl-L-alanyl-D-glutamyl-meso-2,6-diaminopimeloyl-D-alanyl-D-alanine (R05630, EC 2.7.8.13). Catalysed by phospho-N-acetylmuramoyl-pentapeptide-transferase: ADJ79_03990.
* Undecaprenyl-diphospho-N-acetylmuramoyl-L-alanyl-D-glutamyl-meso-2,6-diaminopimeloyl-D-alanyl-D-alanine <=> Undecaprenyl-diphospho-N-acetylmuramoyl-(N-acetylglucosamine)-L-alanyl-D-glutamyl-meso-2,6-diaminopimeloyl-D-alanyl-D-alanine. Undecaprenyl-diphospho-N-acetylmuramoyl-L-alanyl-D-glutamyl-meso-2,6-diaminopimeloyl-D-alanyl-D-alanine + UDP-N-acetyl-alpha-D-glucosamine <=> Undecaprenyl-diphospho-N-acetylmuramoyl-(N-acetylglucosamine)-L-alanyl-D-glutamyl-meso-2,6-diaminopimeloyl-D-alanyl-D-alanine + UDP (R05032, EC 2.4.1.227). Catalysed by UDP-N-acetylglucosamine--N-acetylmuramyl-(pentapeptide) pyrophosphoryl-undecaprenol N-acetylglucosamine transferase: ADJ79_04005.
* O-Succinyl-L-homoserine <=> L-Homocysteine. O-Succinyl-L-homoserine + Hydrogen sulfide <=> L-Homocysteine + Succinate (R01288, EC 2.5.1.-). Catalysed by O-succinylhomoserine sulfhydrylase: ADJ79_06400.
* Nicotinate D-ribonucleotide <=> Nicotinate. Nicotinate D-ribonucleotide + Diphosphate + ADP + Orthophosphate <=> Nicotinate + 5-Phospho-alpha-D-ribose 1-diphosphate + ATP + H2O + H+ (R01724, EC 6.3.4.21). Catalysed by nicotinate phosphoribosyltransferase: ADJ79_00445.
* Nicotinate <=> Nicotinamide. Nicotinamide + H2O <=> Nicotinate + Ammonia (R01268, EC 3.5.1.19). Catalysed by nicotinamidase/pyrazinamidase: ADJ79_12605.
* Nicotinate D-ribonucleotide <=> Nicotinate D-ribonucleoside. Nicotinate D-ribonucleotide + H2O <=> Nicotinate D-ribonucleoside + Orthophosphate (R03346, EC 3.1.3.5). Catalysed by 5'-nucleotidase: ADJ79_05480; 5'/3'-nucleotidase: ADJ79_05475.
* NAD+ <=> NADP+. ATP + NAD+ <=> ADP + NADP+ (R00104, EC 2.7.1.23). Catalysed by NAD+ kinase: ppnK (ADJ79_02625).
* dGDP <=> dGTP. dGTP + Pyruvate <=> dGDP + Phosphoenolpyruvate (R01858, EC 2.7.1.40). Catalysed by pyruvate kinase: ADJ79_05830.
* dGDP <=> dGMP. ATP + dGMP <=> ADP + dGDP (R02090, EC 2.7.4.8). Catalysed by guanylate kinase: ADJ79_12065.
* L-Alanine <=> D-Alanine (R00401, EC 5.1.1.1). Catalysed by alanine racemase: ADJ79_04610.
* Indole <=> L-Tryptophan. L-Serine + Indole <=> L-Tryptophan + H2O (R00674, EC 4.2.1.20). Catalysed by tryptophan synthase alpha chain: ADJ79_01725; tryptophan synthase beta chain: ADJ79_01735.
* Pyridoxal phosphate <=> Pyridoxamine phosphate. Pyridoxamine phosphate + H2O + Oxygen <=> Pyridoxal phosphate + Ammonia + Hydrogen peroxide (R00277, EC 1.4.3.5). Catalysed by pyridoxamine 5'-phosphate oxidase: ADJ79_03220.
* O-Phospho-L-serine <=> L-Cysteine. O-Phospho-L-serine + Hydrogen sulfide <=> L-Cysteine + Orthophosphate (R07274, EC 2.5.1.47). Catalysed by cysteine synthase: ADJ79_06300.
* dTTP <=> dTMP. dTTP + H2O <=> dTMP + Diphosphate (R11323, EC 3.6.1.-). Catalysed by nucleoside triphosphate pyrophosphatase: ADJ79_09770.
* Thymidine <=> dTMP. dTMP + H2O <=> Thymidine + Orthophosphate (R01569, EC 3.1.3.5). Catalysed by 5'-nucleotidase: ADJ79_05480; 5'/3'-nucleotidase: ADJ79_05475.
* Biotin <=> Biotinyl-5'-AMP. ATP + Biotin <=> Diphosphate + Biotinyl-5'-AMP (R01074, EC 6.3.4.15). Catalysed by BirA family transcriptional regulator, biotin operon repressor / biotin---[acetyl-CoA-carboxylase] ligase: ADJ79_04975.
* Biotinyl-5'-AMP <=> Holo-[carboxylase]. Biotinyl-5'-AMP + Apo-[carboxylase] <=> AMP + Holo-[carboxylase] (R05145, EC 6.3.4.15). Catalysed by BirA family transcriptional regulator, biotin operon repressor / biotin---[acetyl-CoA-carboxylase] ligase: ADJ79_04975.
* HCO3- <=> CO2. HCO3- + H+ <=> CO2 + H2O (R10092, EC 4.2.1.1). Catalysed by carbonic anhydrase: ADJ79_00140.
* Tetrahydrobiopterin <=> 7,8-Dihydrobiopterin. Tetrahydrobiopterin + NADP+ <=> 7,8-Dihydrobiopterin + NADPH + H+ (R11765, EC 1.5.1.3). Catalysed by dihydrofolate reductase: ADJ79_06755.
* O-Acetyl-L-serine <=> S-Sulfo-L-cysteine. O-Acetyl-L-serine + Thiosulfate <=> S-Sulfo-L-cysteine + Acetate (R03132, EC 2.5.1.144). Catalysed by S-sulfo-L-cysteine synthase (O-acetyl-L-serine-dependent): ADJ79_10140.
* Reduced FMN <=> Prenylated FMNH2. Dimethylallyl phosphate + Reduced FMN <=> Prenylated FMNH2 + Orthophosphate (R11225, EC 2.5.1.129). Catalysed by flavin prenyltransferase: ADJ79_02140.
* S-(Hydroxymethyl)glutathione <=> S-Formylglutathione. S-(Hydroxymethyl)glutathione + NAD+ <=> S-Formylglutathione + NADH + H+ (R06983, EC 1.1.1.284). Catalysed by S-(hydroxymethyl)glutathione dehydrogenase / alcohol dehydrogenase: ADJ79_06465.
* S-Formylglutathione <=> Formate. S-Formylglutathione + H2O <=> Formate + Glutathione (R00527, EC 3.1.2.12). Catalysed by S-formylglutathione hydrolase: ADJ79_06470.
* 5-Oxoproline <=> L-Glutamate. ATP + 5-Oxoproline + 2 H2O <=> ADP + Orthophosphate + L-Glutamate (R00251, EC 3.5.2.9). Catalysed by 5-oxoprolinase (ATP-hydrolysing) subunit A: ADJ79_08630.
* D-Tagatose 6-phosphate <=> D-Tagatose 1,6-bisphosphate. D-Tagatose 6-phosphate + ATP <=> D-Tagatose 1,6-bisphosphate + ADP (R03236, EC 2.7.1.11). Catalysed by ATP-dependent phosphofructokinase / diphosphate-dependent phosphofructokinase: ADJ79_03410.
* 3,4-Dihydroxymandelaldehyde <=> 3,4-Dihydroxyphenylethyleneglycol. 3,4-Dihydroxyphenylethyleneglycol + NAD+ <=> 3,4-Dihydroxymandelaldehyde + NADH + H+ (R04880, EC 1.1.1.1). Catalysed by S-(hydroxymethyl)glutathione dehydrogenase / alcohol dehydrogenase: ADJ79_06465.
* Creatinine <=> Creatine. Creatinine + H2O <=> Creatine (R01884, EC 3.5.2.10). Catalysed by creatinine amidohydrolase: ADJ79_11225.
* sn-Glycerol 3-phosphate <=> Glycerone phosphate. sn-Glycerol 3-phosphate + NAD+ <=> Glycerone phosphate + NADH + H+ (R00842, EC 1.1.1.94). Catalysed by glycerol-3-phosphate dehydrogenase (NAD(P)+): ADJ79_03255.
* sn-Glycerol 3-phosphate <=> Glycerone phosphate. sn-Glycerol 3-phosphate + NADP+ <=> Glycerone phosphate + NADPH + H+ (R00844, EC 1.1.1.94). Catalysed by glycerol-3-phosphate dehydrogenase (NAD(P)+): ADJ79_03255.
* sn-Glycerol 3-phosphate <=> Glycerol. ATP + Glycerol <=> ADP + sn-Glycerol 3-phosphate (R00847, EC 2.7.1.30). Catalysed by glycerol kinase: glpK (ADJ79_09830).
* sn-Glycerol 3-phosphate <=> Glycerone phosphate. sn-Glycerol 3-phosphate + FAD <=> Glycerone phosphate + FADH2 (R00848, EC 1.1.5.3). Catalysed by glycerol-3-phosphate dehydrogenase: ADJ79_07445.
* sn-Glycerol 3-phosphate <=> 1-Acyl-sn-glycerol 3-phosphate. Acyl phosphate + sn-Glycerol 3-phosphate <=> 1-Acyl-sn-glycerol 3-phosphate + Orthophosphate (R12241, EC 2.3.1.275). Catalysed by acyl phosphate:glycerol-3-phosphate acyltransferase: ADJ79_10505.
* 1-Organyl-2-lyso-sn-glycero-3-phosphocholine <=> 1-Radyl-2-acyl-sn-glycero-3-phosphocholine. 1-Radyl-2-acyl-sn-glycero-3-phosphocholine + H2O <=> 1-Organyl-2-lyso-sn-glycero-3-phosphocholine + Carboxylate (R07387, EC 3.1.1.4). Catalysed by phospholipase A1/A2: ADJ79_06265.
* 1,2-Diacyl-sn-glycerol <=> Phosphatidate. ATP + 1,2-Diacyl-sn-glycerol <=> ADP + Phosphatidate (R02240, EC 2.7.1.107). Catalysed by diacylglycerol kinase (ATP): ADJ79_05950.
* CDP-diacylglycerol <=> Phosphatidylglycerophosphate. CDP-diacylglycerol + sn-Glycerol 3-phosphate <=> CMP + Phosphatidylglycerophosphate (R01801, EC 2.7.8.5). Catalysed by CDP-diacylglycerol---glycerol-3-phosphate 3-phosphatidyltransferase: ADJ79_03055.
* Phosphatidylglycerophosphate <=> Phosphatidylglycerol. Phosphatidylglycerophosphate + H2O <=> Phosphatidylglycerol + Orthophosphate (R02029, EC 3.1.3.27). Catalysed by phosphatidylglycerophosphatase A: ADJ79_07370.
* Cardiolipin <=> Phosphatidylglycerol. 2 Phosphatidylglycerol <=> Cardiolipin + Glycerol (R07390, EC 2.7.8.-). Catalysed by cardiolipin synthase A/B: ADJ79_08575.
* D-Glucose 6-phosphate <=> D-Fructose 6-phosphate (R00771, EC 5.3.1.9). Catalysed by glucose-6-phosphate isomerase: ADJ79_11395.
* Cys-Gly <=> Glycine + L-Cysteine. Cys-Gly + H2O <=> L-Cysteine + Glycine (R00899, EC 3.4.11.1, 3.4.11.2). Catalysed by leucyl aminopeptidase: ADJ79_12815; aminopeptidase N: pepN (ADJ79_00780).
* Glutathione <=> R-S-Glutathione. RX + Glutathione <=> Halide + R-S-Glutathione (R03522, EC 2.5.1.18). Catalysed by glutathione S-transferase: ADJ79_08785.
* R-S-Cysteinylglycine <=> S-Substituted L-cysteine. R-S-Cysteinylglycine + H2O <=> S-Substituted L-cysteine + Glycine (R04951, EC 3.4.11.1, 3.4.11.2). Catalysed by leucyl aminopeptidase: ADJ79_12815; aminopeptidase N: pepN.
* Glutathione disulfide <=> Glutathione. 2 Glutathione + NADP+ <=> Glutathione disulfide + NADPH + H+ (R00115, EC 1.8.1.7). Catalysed by glutathione reductase (NADPH): ADJ79_01925.
* Nitroalkane <=> Nitrite. Ethylnitronate + Oxygen + Reduced FMN <=> Acetaldehyde + Nitrite + FMN + H2O (R00025, EC 1.13.12.16). Catalysed by nitronate monooxygenase: ADJ79_03245.
* L-Asparagine <=> L-Aspartate. L-Asparagine + H2O <=> L-Aspartate + Ammonia (R00485, EC 3.5.1.38). Catalysed by glutamin-(asparagin-)ase: ADJ79_11650.
* ITP <=> IMP. ITP + H2O <=> IMP + Diphosphate (R00720, EC 3.6.1.66). Catalysed by XTP/dITP diphosphohydrolase: ADJ79_03230.
* ITP <=> IDP. ATP + IDP <=> ADP + ITP (R00722, EC 2.7.4.6). Catalysed by nucleoside-diphosphate kinase: ADJ79_04480.
* Ethanol <=> Acetaldehyde. Ethanol + NAD+ <=> Acetaldehyde + NADH + H+ (R00754, EC 1.1.1.1). Catalysed by S-(hydroxymethyl)glutathione dehydrogenase / alcohol dehydrogenase: ADJ79_06465.
* Dolichyl phosphate D-mannose <=> GDP-mannose + Dolichyl phosphate. GDP-mannose + Dolichyl phosphate <=> GDP + Dolichyl phosphate D-mannose (R01009, EC 2.4.1.83). Catalysed by dolichol-phosphate mannosyltransferase: ADJ79_12705.
* ADP-ribose <=> D-Ribose 5-phosphate. ADP-ribose + H2O <=> AMP + D-Ribose 5-phosphate (R01054, EC 3.6.1.13, 3.6.1.-). Catalysed by ADP-ribose diphosphatase: ADJ79_09645.
* Acyl-[acyl-carrier protein] <=> trans-2,3-Dehydroacyl-[acyl-carrier protein]. Acyl-[acyl-carrier protein] + NADP+ <=> trans-2,3-Dehydroacyl-[acyl-carrier protein] + NADPH + H+ (R01404, EC 1.3.1.10). Catalysed by enoyl-[acyl-carrier protein] reductase I: ADJ79_09430.
* Cob(I)alamin <=> Cobamide coenzyme. ATP + Cob(I)alamin <=> Triphosphate + Cobamide coenzyme (R01492, EC 2.5.1.17). Catalysed by cob(I)alamin adenosyltransferase: ADJ79_04225; cob(I)alamin adenosyltransferase: ADJ79_00585.
* Deoxycytidine <=> dCMP. dCMP + H2O <=> Deoxycytidine + Orthophosphate (R01664, EC 3.1.3.5). Catalysed by 5'-nucleotidase: ADJ79_05480; 5'/3'-nucleotidase: ADJ79_05475.
* Pyridoxal <=> Pyridoxamine. Pyridoxamine + H2O + Oxygen <=> Pyridoxal + Ammonia + Hydrogen peroxide (R01710, EC 1.4.3.5). Catalysed by pyridoxamine 5'-phosphate oxidase: ADJ79_03220.
* Pyridoxal <=> Pyridoxine. Pyridoxine + Oxygen <=> Pyridoxal + Hydrogen peroxide (R01711, EC 1.4.3.5). Catalysed by pyridoxamine 5'-phosphate oxidase: ADJ79_03220.
* (R)-S-Lactoylglutathione <=> (R)-Lactate. (R)-S-Lactoylglutathione + H2O <=> Glutathione + (R)-Lactate (R01736, EC 3.1.2.6). Catalysed by hydroxyacylglutathione hydrolase: ADJ79_04665, ADJ79_08945.
* O-Acetyl-L-homoserine <=> L-Homoserine. Acetyl-CoA + L-Homoserine <=> CoA + O-Acetyl-L-homoserine (R01776, EC 2.3.1.31). Catalysed by homoserine O-acetyltransferase/O-succinyltransferase: metX.
* Arachidonate <=> Phosphatidylcholine. Phosphatidylcholine + H2O <=> 1-Acyl-sn-glycero-3-phosphocholine + Arachidonate (R01317, EC 3.1.1.4). Catalysed by phospholipase A1/A2: ADJ79_06265.
* Nicotinamide-beta-riboside <=> Nicotinamide D-ribonucleotide. Nicotinamide D-ribonucleotide + H2O <=> Nicotinamide-beta-riboside + Orthophosphate (R02323, EC 3.1.3.5). Catalysed by 5'-nucleotidase: ADJ79_05480; 5'/3'-nucleotidase: ADJ79_05475.
* Nicotinamide D-ribonucleotide <=> NAD+. ATP + Nicotinamide D-ribonucleotide <=> Diphosphate + NAD+ (R00137, EC 2.7.7.18). Catalysed by nicotinate-nucleotide adenylyltransferase: ADJ79_03885.
* Nicotinamide D-ribonucleotide <=> Nicotinate D-ribonucleotide. Nicotinamide D-ribonucleotide + H2O <=> Nicotinate D-ribonucleotide + Ammonia (R02322, EC 3.5.1.42). Catalysed by nicotinamide-nucleotide amidase: ADJ79_07765.
* Deoxyuridine <=> dUMP. dUMP + H2O <=> Deoxyuridine + Orthophosphate (R02102, EC 3.1.3.5). Catalysed by 5'-nucleotidase: ADJ79_05480; 5'/3'-nucleotidase: ADJ79_05475.
* (R)-S-Lactoylglutathione <=> Methylglyoxal. (R)-S-Lactoylglutathione <=> Glutathione + Methylglyoxal (R02530, EC 4.4.1.5). Catalysed by lactoylglutathione lyase: ADJ79_01155, ADJ79_11610.
* beta-D-Fructose 6-phosphate <=> alpha-D-Glucose 6-phosphate. alpha-D-Glucose 6-phosphate <=> beta-D-Fructose 6-phosphate (R02740, EC 5.3.1.9). Catalysed by glucose-6-phosphate isomerase: ADJ79_11395.
* 3-Oxoacyl-[acyl-carrier protein] <=> (3R)-3-Hydroxyacyl-[acyl-carrier protein]. (3R)-3-Hydroxyacyl-[acyl-carrier protein] + NADP+ <=> 3-Oxoacyl-[acyl-carrier protein] + NADPH + H+ (R02767, EC 1.1.1.100). Catalysed by 3-oxoacyl-[acyl-carrier protein] reductase: fabG.
* (3R)-3-Hydroxyacyl-[acyl-carrier protein] <=> trans-2,3-Dehydroacyl-[acyl-carrier protein]. (3R)-3-Hydroxyacyl-[acyl-carrier protein] <=> trans-2,3-Dehydroacyl-[acyl-carrier protein] + H2O (R10208, EC 4.2.1.59). Catalysed by 3-hydroxyacyl-[acyl-carrier protein] dehydratase / trans-2-decenoyl-[acyl-carrier protein] isomerase: ADJ79_01945; 3-hydroxyacyl-[acyl-carrier-protein] dehydratase: ADJ79_01510.
* UDP-N-acetylmuramoyl-L-alanine <=> UDP-N-acetylmuramoyl-L-alanyl-D-glutamate. ATP + UDP-N-acetylmuramoyl-L-alanine + D-Glutamate <=> ADP + Orthophosphate + UDP-N-acetylmuramoyl-L-alanyl-D-glutamate (R02783, EC 6.3.2.9). Catalysed by UDP-N-acetylmuramoylalanine--D-glutamate ligase: ADJ79_03995.
* UDPMurNAc(oyl-L-Ala-D-gamma-Glu-L-Lys-D-Ala-D-Ala) <=> MurAc(oyl-L-Ala-D-gamma-Glu-L-Lys-D-Ala-D-Ala)-diphospho-undecaprenol. UDPMurNAc(oyl-L-Ala-D-gamma-Glu-L-Lys-D-Ala-D-Ala) + di-trans,poly-cis-Undecaprenyl phosphate <=> UMP + MurAc(oyl-L-Ala-D-gamma-Glu-L-Lys-D-Ala-D-Ala)-diphospho-undecaprenol (R05629, EC 2.7.8.13). Catalysed by phospho-N-acetylmuramoyl-pentapeptide-transferase: ADJ79_03990.
* MurAc(oyl-L-Ala-D-gamma-Glu-L-Lys-D-Ala-D-Ala)-diphospho-undecaprenol <=> Undecaprenyl-diphospho-N-acetylmuramoyl-(N-acetylglucosamine)-L-alanyl-gamma-D-glutamyl-L-lysyl-D-alanyl-D-alanine. MurAc(oyl-L-Ala-D-gamma-Glu-L-Lys-D-Ala-D-Ala)-diphospho-undecaprenol + UDP-N-acetyl-alpha-D-glucosamine <=> Undecaprenyl-diphospho-N-acetylmuramoyl-(N-acetylglucosamine)-L-alanyl-gamma-D-glutamyl-L-lysyl-D-alanyl-D-alanine + UDP (R05662, EC 2.4.1.227). Catalysed by UDP-N-acetylglucosamine--N-acetylmuramyl-(pentapeptide) pyrophosphoryl-undecaprenol N-acetylglucosamine transferase: ADJ79_04005.
* XTP <=> Xanthosine 5'-phosphate. XTP + H2O <=> Xanthosine 5'-phosphate + Diphosphate (R02720, EC 3.6.1.66). Catalysed by XTP/dITP diphosphohydrolase: ADJ79_03230.
* Pantetheine <=> Pantetheine 4'-phosphate. ATP + Pantetheine <=> ADP + Pantetheine 4'-phosphate (R02971, EC 2.7.1.33). Catalysed by type III pantothenate kinase: ADJ79_03720.
* 3-Mercaptolactate <=> Mercaptopyruvate. 3-Mercaptolactate + NAD+ <=> Mercaptopyruvate + NADH + H+ (R03104, EC 1.1.1.27). Catalysed by L-lactate dehydrogenase: ADJ79_08815.
* UDP-N-acetylmuramoyl-L-alanine <=> UDP-N-acetylmuramate. ATP + UDP-N-acetylmuramate + L-Alanine <=> ADP + Orthophosphate + UDP-N-acetylmuramoyl-L-alanine (R03193, EC 6.3.2.8). Catalysed by UDP-N-acetylmuramate--alanine ligase: murC (ADJ79_04010).
* 3'-AMP <=> Adenosine. 3'-AMP + H2O <=> Adenosine + Orthophosphate (R01562, EC 3.1.3.6). Catalysed by 5'/3'-nucleotidase: ADJ79_05475.
* 3'-UMP <=> Uridine. 3'-UMP + H2O <=> Uridine + Orthophosphate (R01877, EC 3.1.3.6). Catalysed by 5'/3'-nucleotidase: ADJ79_05475.
* Carbamate <=> Carbamoyl phosphate. ATP + Carbamate <=> ADP + Carbamoyl phosphate (R01395, EC 6.3.5.5). Catalysed by carbamoyl-phosphate synthase large subunit: carB; carbamoyl-phosphate synthase small subunit: ADJ79_02430.
* Linoleate <=> Phosphatidylcholine. Phosphatidylcholine + H2O <=> 1-Acyl-sn-glycero-3-phosphocholine + Linoleate (R07064, EC 3.1.1.4). Catalysed by phospholipase A1/A2: ADJ79_06265.
* Glutaminyl-tRNA <=> L-Glutamine. ATP + L-Glutamine + tRNA(Gln) <=> AMP + Diphosphate + Glutaminyl-tRNA (R03652, EC 6.1.1.18). Catalysed by glutaminyl-tRNA synthetase: ADJ79_08800.
* Phylloquinone <=> Phylloquinol. Phylloquinone + NADH + H+ <=> Phylloquinol + NAD+ (R03816, EC 1.6.5.2). Catalysed by NAD(P)H dehydrogenase (quinone): ADJ79_04535; NAD(P)H dehydrogenase (quinone): ADJ79_00010.
* Glutaminyl-tRNA <=> L-Glutamyl-tRNA(Gln). Glutaminyl-tRNA + L-Glutamate + Orthophosphate + ADP <=> L-Glutamyl-tRNA(Gln) + L-Glutamine + ATP + H2O (R03905, EC 6.3.5.7). Catalysed by aspartyl-tRNA(Asn)/glutamyl-tRNA(Gln) amidotransferase subunit A: ADJ79_06620, ADJ79_06775; aspartyl-tRNA(Asn)/glutamyl-tRNA(Gln) amidotransferase subunit B: gatB (ADJ79_06615); aspartyl-tRNA(Asn)/glutamyl-tRNA(Gln) amidotransferase subunit C: ADJ79_06625.
* 3'-CMP <=> Cytidine. 3'-CMP + H2O <=> Cytidine + Orthophosphate (R02370, EC 3.1.3.6). Catalysed by 5'/3'-nucleotidase: ADJ79_05475.
* 3-Hydroxyisovaleryl-CoA <=> 3-Methylcrotonyl-CoA. 3-Hydroxyisovaleryl-CoA <=> 3-Methylcrotonyl-CoA + H2O (R04137, EC 4.2.1.17). Catalysed by enoyl-CoA hydratase: ADJ79_06830.
* (2S,3S)-3-Hydroxy-2-methylbutanoyl-CoA <=> 2-Methylbut-2-enoyl-CoA. (2S,3S)-3-Hydroxy-2-methylbutanoyl-CoA <=> 2-Methylbut-2-enoyl-CoA + H2O (R04204, EC 4.2.1.17). Catalysed by enoyl-CoA hydratase: ADJ79_06830.
* 2-Methylbut-2-enoyl-CoA <=> (S)-2-Methylbutanoyl-CoA. (S)-2-Methylbutanoyl-CoA + Acceptor <=> 2-Methylbut-2-enoyl-CoA + Reduced acceptor (R03172, EC 1.3.8.1). Catalysed by butyryl-CoA dehydrogenase: ADJ79_08040.
* L-Selenocystathionine <=> Selenohomocysteine. L-Selenocystathionine + H2O <=> Selenohomocysteine + Ammonia + Pyruvate (R04941, EC 4.4.1.13). Catalysed by cysteine-S-conjugate beta-lyase: ADJ79_09480.
* Selenohomocysteine <=> L-Selenomethionine. Selenohomocysteine + 5-Methyltetrahydropteroyltri-L-glutamate <=> L-Selenomethionine + Tetrahydropteroyltri-L-glutamate (R09365, EC 2.1.1.13). Catalysed by 5-methyltetrahydrofolate--homocysteine methyltransferase: ADJ79_03170, ADJ79_05755.
* L-Selenomethionine <=> Selenomethionyl-tRNA(Met). ATP + L-Selenomethionine + tRNA(Met) <=> AMP + Diphosphate + Selenomethionyl-tRNA(Met) (R04773, EC 6.1.1.10). Catalysed by methionyl-tRNA synthetase: ADJ79_06090.
* Guanosine 3'-phosphate <=> Guanosine. Guanosine 3'-phosphate + H2O <=> Guanosine + Orthophosphate (R02148, EC 3.1.3.6). Catalysed by 5'/3'-nucleotidase: ADJ79_05475.
* trans-3-Chloroallyl aldehyde <=> trans-3-Chloro-2-propene-1-ol. trans-3-Chloro-2-propene-1-ol + NAD+ <=> trans-3-Chloroallyl aldehyde + NADH + H+ (R05233, EC 1.1.1.1). Catalysed by S-(hydroxymethyl)glutathione dehydrogenase / alcohol dehydrogenase: ADJ79_06465.
* trans-3-Chloro-2-propene-1-ol <=> trans-1,3-Dichloropropene. trans-1,3-Dichloropropene + H2O <=> trans-3-Chloro-2-propene-1-ol + Hydrochloric acid (R05367, EC 3.8.1.5). Catalysed by haloalkane dehalogenase: ADJ79_11585.
* cis-3-Chloroallyl aldehyde <=> cis-3-Chloro-2-propene-1-ol. cis-3-Chloro-2-propene-1-ol + NAD+ <=> cis-3-Chloroallyl aldehyde + NADH + H+ (R05234, EC 1.1.1.1). Catalysed by S-(hydroxymethyl)glutathione dehydrogenase / alcohol dehydrogenase: ADJ79_06465.
* cis-3-Chloro-2-propene-1-ol <=> cis-1,3-Dichloropropene. cis-1,3-Dichloropropene + H2O <=> cis-3-Chloro-2-propene-1-ol + Hydrochloric acid (R05368, EC 3.8.1.5). Catalysed by haloalkane dehalogenase: ADJ79_11585.
* 2-Chloroethanol <=> 1,2-Dichloroethane. 1,2-Dichloroethane + H2O <=> 2-Chloroethanol + Hydrochloric acid (R05284, EC 3.8.1.5). Catalysed by haloalkane dehalogenase: ADJ79_11585.
* L-Allothreonine <=> Glycine. L-Allothreonine <=> Glycine + Acetaldehyde (R06171, EC 4.1.2.48). Catalysed by threonine aldolase: ADJ79_12745.
* 1-(1-Alkenyl)-sn-glycero-3-phosphoethanolamine <=> O-1-Alk-1-enyl-2-acyl-sn-glycero-3-phosphoethanolamine. O-1-Alk-1-enyl-2-acyl-sn-glycero-3-phosphoethanolamine + H2O <=> 1-(1-Alkenyl)-sn-glycero-3-phosphoethanolamine + Carboxylate (R07379, EC 3.1.1.4). Catalysed by phospholipase A1/A2: ADJ79_06265.
* (R)-Lipoate <=> Lipoyl-AMP. ATP + (R)-Lipoate <=> Diphosphate + Lipoyl-AMP (R07770, EC 6.3.1.20). Catalysed by lipoate---protein ligase: ADJ79_00170, ADJ79_12665.
* L-Allothreonine <=> L-2-Amino-3-oxobutanoic acid. L-Allothreonine + NADP+ <=> L-2-Amino-3-oxobutanoic acid + NADPH + H+ (R10851, EC 1.1.1.381). Catalysed by 3-hydroxy acid dehydrogenase / malonic semialdehyde reductase: ADJ79_02120, ADJ79_02125.
* (S)-2-Aminobutanoate <=> 2-Oxobutanoate. (S)-2-Aminobutanoate + 2-Oxoglutarate <=> 2-Oxobutanoate + L-Glutamate (R10991, EC 2.6.1.42). Catalysed by branched-chain amino acid aminotransferase: ADJ79_04815.
* (S)-2-Aminobutanoate <=> gamma-L-Glutamyl-L-2-aminobutyrate. ATP + L-Glutamate + (S)-2-Aminobutanoate <=> ADP + Orthophosphate + gamma-L-Glutamyl-L-2-aminobutyrate (R10993, EC 6.3.2.2). Catalysed by glutamate---cysteine ligase: ADJ79_01040, ADJ79_06880.
* gamma-L-Glutamyl-L-2-aminobutyrate <=> Ophthalmate. ATP + gamma-L-Glutamyl-L-2-aminobutyrate + Glycine <=> ADP + Orthophosphate + Ophthalmate (R10994, EC 6.3.2.3). Catalysed by glutathione synthase: ADJ79_06225.
* (R)-Lipoate <=> Enzyme N6-(lipoyl)lysine. ATP + (R)-Lipoate + [Lipoyl-carrier protein]-L-lysine <=> Protein N6-(lipoyl)lysine + AMP + Diphosphate (R11143, EC 6.3.1.20). Catalysed by lipoate---protein ligase: ADJ79_00170, ADJ79_12665.
* Acyl-[acyl-carrier protein] <=> Acyl phosphate. Acyl-[acyl-carrier protein] + Orthophosphate <=> Acyl phosphate + Acyl-carrier protein (R12240, EC 2.3.1.274). Catalysed by phosphate acyltransferase: ADJ79_08420.
* (R)-Lipoate <=> Lipoylprotein. ATP + (R)-Lipoate + Glycine cleavage system H <=> Lipoylprotein + AMP + Diphosphate (R12433, EC 6.3.1.20). Catalysed by lipoate---protein ligase: ADJ79_00170, ADJ79_12665.
* Dihydrolipoate <=> Dihydrolipoyl-AMP. ATP + Dihydrolipoate <=> Dihydrolipoyl-AMP + Diphosphate (R12434). Catalysed by lipoate---protein ligase: ADJ79_00170, ADJ79_12665.
* Acyl-[acyl-carrier protein] + Malonyl-[acyl-carrier protein] <=> 3-Oxoacyl-[acyl-carrier protein] + CO2 + Acyl-carrier protein (R02768, EC 2.3.1.179, 2.3.1.41). Catalysed by 3-oxoacyl-[acyl-carrier-protein] synthase I: ADJ79_01950, ADJ79_03015; 3-oxoacyl-[acyl-carrier-protein] synthase II: ADJ79_05080.
* 1,3,4,6-Tetrachloro-1,4-cyclohexadiene + H2O <=> 2,4,5-Trichloro-2,5-cyclohexadiene-1-ol + Hydrochloric acid (R05369, EC 3.8.1.5). Catalysed by haloalkane dehalogenase: ADJ79_11585.
* 2,4,5-Trichloro-2,5-cyclohexadiene-1-ol + H2O <=> 2,5-Dichloro-2,5-cyclohexadiene-1,4-diol + Hydrochloric acid (R05370, EC 3.8.1.5). Catalysed by haloalkane dehalogenase: ADJ79_11585.

Other genes on the map
* ADJ79_12010: cytochrome oxidase subunit III [K00406]
* ADJ79_12005: cytochrome oxidase [K00407]
* ADJ79_06990: ATP F0F1 synthase subunit alpha [K02111; EC 7.1.2.2, 7.2.2.1]
* ADJ79_07000: ATP synthase F0F1 subunit beta [K02112; EC 7.1.2.2, 7.2.2.1]
* ADJ79_06985: ATP synthase F0F1 subunit delta [K02113]
* ADJ79_07005: ATP synthase F0F1 subunit epsilon [K02114]
* ADJ79_06995: ATP F0F1 synthase subunit gamma [K02115]
* ADJ79_03980: cell division protein [K03587; EC 3.4.16.4]
* ADJ79_05065: penicillin-binding protein [K05366; EC 2.4.99.28, 3.4.16.4]
* ADJ79_00310: penicillin-binding protein [K05367; EC 2.4.99.28]
* ADJ79_08150: hypothetical protein [K07259; EC 3.4.16.4, 3.4.21.-]
* ADJ79_10490: hypothetical protein [K08738]
* ADJ79_11965: hypothetical protein [K08738]
* ADJ79_02130: sterol-binding protein [K24843]

Modules complete in this genome
* Valine/isoleucine biosynthesis, pyruvate => valine / 2-oxobutanoate => isoleucine (M00019)
* Serine biosynthesis, glycerate-3P => serine (M00020)
* Cysteine biosynthesis, serine => cysteine (M00021)
* Tryptophan biosynthesis, chorismate => tryptophan (M00023)
* Phenylalanine biosynthesis, chorismate => phenylpyruvate => phenylalanine (M00024)
* Tyrosine biosynthesis, chorismate => HPP => tyrosine (M00025)
* Histidine biosynthesis, PRPP => histidine (M00026)
* Ornithine biosynthesis, glutamate => ornithine (M00028)
* De novo purine biosynthesis, PRPP + glutamine => IMP (M00048)
* Adenine ribonucleotide biosynthesis, IMP => ADP,ATP (M00049)
* Guanine ribonucleotide biosynthesis, IMP => GDP,GTP (M00050)
* Pyrimidine ribonucleotide biosynthesis, UMP => UDP/UTP,CDP/CTP (M00052)
* Cytochrome c oxidase, cbb3-type (M00156)
* Deoxyribonucleotide biosynthesis, ADP/GDP/CDP/UDP => dATP/dGTP/dCTP/dUTP (M00053)
* beta-Oxidation, acyl-CoA synthesis (M00086)
* Succinate dehydrogenase, prokaryotes (M00149)
* Citrate cycle, first carbon oxidation, oxaloacetate => 2-oxoglutarate (M00010)
* Citrate cycle, second carbon oxidation, 2-oxoglutarate => oxaloacetate (M00011)
* Glycolysis, core module involving three-carbon compounds (M00002)
* PRPP biosynthesis, ribose-5P => PRPP (M00005)
* Glutathione biosynthesis, glutamate => glutathione (M00118)
* Pentose phosphate pathway, non-oxidative phase, fructose-6P => ribose-5P (M00007)
* Citrate cycle (TCA cycle, Krebs cycle) (M00009)
* Proline biosynthesis, glutamate => proline (M00015)
* Lysine biosynthesis, succinyl-DAP pathway, aspartate => lysine (M00016)
* Threonine biosynthesis, aspartate => homoserine => threonine (M00018)
* Coenzyme A biosynthesis, pantothenate => CoA (M00120)
* Heme biosynthesis, plants and bacteria, glutamate => heme (M00121)
* Cobalamin biosynthesis, cobyrinate a,c-diamide => cobalamin (M00122)
* Isoleucine biosynthesis, threonine => 2-oxobutanoate => isoleucine (M00570)
* F-type ATPase, prokaryotes and chloroplasts (M00157)
* Leucine biosynthesis, 2-oxoisovalerate => 2-oxoisocaproate (M00432)
* Fatty acid biosynthesis, initiation (M00082)
* Fatty acid biosynthesis, elongation (M00083)
* Arginine biosynthesis, ornithine => arginine (M00844)
* dTDP-L-Rha biosynthesis, Glc-1P => dTDP-L-Rha (M00793)
* Lipoic acid biosynthesis, plants and bacteria, octanoyl-ACP => dihydrolipoyl-E2/H (M00881)
* Pyrimidine deoxyribonucleotide biosynthesis, UDP => dTTP (M00938)
* UDP-GlcNAc biosynthesis, prokaryotes, Fru-6P => UDP-GlcNAc (M00909)
* UDP-MurNAc biosynthesis, Fru-6P => UDP-MurNAc (M00995)

Related pathways
* Glycolysis / Gluconeogenesis; Citrate cycle (TCA cycle); Pentose phosphate pathway; Pentose and glucuronate interconversions; Fructose and mannose metabolism; Galactose metabolism; Fatty acid biosynthesis; Fatty acid degradation; Ubiquinone and other terpenoid-quinone biosynthesis; Oxidative phosphorylation; Arginine biosynthesis; Purine metabolism; Pyrimidine metabolism; Alanine, aspartate and glutamate metabolism; Glycine, serine and threonine metabolism; Monobactam biosynthesis; Cysteine and methionine metabolism; Valine, leucine and isoleucine degradation; Valine, leucine and isoleucine biosynthesis; Lysine biosynthesis; Lysine degradation; Arginine and proline metabolism; Carbapenem biosynthesis; Histidine metabolism; Tyrosine metabolism; Phenylalanine metabolism; Chlorocyclohexane and chlorobenzene degradation; Benzoate degradation; Tryptophan metabolism; Phenylalanine, tyrosine and tryptophan biosynthesis; Novobiocin biosynthesis; beta-Alanine metabolism; Selenocompound metabolism; D-Amino acid metabolism; Glutathione metabolism; Starch and sucrose metabolism; Other types of O-glycan biosynthesis; Mannose type O-glycan biosynthesis; Amino sugar and nucleotide sugar metabolism; Streptomycin biosynthesis; Polyketide sugar unit biosynthesis; Acarbose and validamycin biosynthesis; Lipopolysaccharide biosynthesis; O-Antigen nucleotide sugar biosynthesis; Exopolysaccharide biosynthesis; Peptidoglycan biosynthesis; Teichoic acid biosynthesis; Glycerolipid metabolism; Glycerophospholipid metabolism; Ether lipid metabolism; alpha-Linolenic acid metabolism; Pyruvate metabolism; Chloroalkane and chloroalkene degradation; Naphthalene degradation; Aminobenzoate degradation; Glyoxylate and dicarboxylate metabolism; Propanoate metabolism; Butanoate metabolism; C5-Branched dibasic acid metabolism; One carbon pool by folate; Methane metabolism; Carbon fixation by Calvin cycle; Other carbon fixation pathways; Thiamine metabolism; Riboflavin metabolism; Vitamin B6 metabolism; Nicotinate and nicotinamide metabolism; Pantothenate and CoA biosynthesis; Biotin metabolism; Lipoic acid metabolism; Folate biosynthesis; Porphyrin metabolism; Terpenoid backbone biosynthesis; Carotenoid biosynthesis; Pinene, camphor and geraniol degradation; Nitrogen metabolism; Sulfur metabolism; Biosynthesis of various plant secondary metabolites
